D-Arginine and D-ornithine metabolism in Kangiella koreensis (strain DSM 16069 / KCTC 12182 / SW-125)
Subsystem of Path2Models BMID000000140461, a genome-scale metabolic model of Kangiella koreensis (strain DSM 16069 / KCTC 12182 / SW-125). It holds 3 reactions and 1 gene.
The model assigns no subsystems; reactions are grouped by the KEGG pathway of their KEGG reaction, so a group may be only a fragment of its pathway. Arrows are two-way because the pipeline did not curate directions.

1. D-Arginine:2-oxoglutarate aminotransferase (MNXR15203_i), EC 2.6.1.21
   D-argininium(1+) + a 2-oxocarboxylate <=> 5-guanidino-2-oxopentanoate + a D-amino acid  (intracellular)
   Genes: Kkor_0334
   KEGG R02924

2. D-Ornithine:2-oxoglutarate aminotransferase (MNXR15056_i), EC 2.6.1.21
   D-ornithinium(1+) + a 2-oxocarboxylate <=> 5-amino-2-oxopentanoic acid zwitterion + a D-amino acid  (intracellular)
   Genes: Kkor_0334
   KEGG R02459

3. D-Ornithine:oxygen oxidoreductase (deaminating) (MNXR1771_i), EC 1.4.3.3
   NH4(+) + 5-amino-2-oxopentanoic acid zwitterion + hydrogen peroxide <=> D-ornithinium(1+) + H2O + dioxygen  (intracellular)
   Genes: Kkor_0334
   KEGG R02457